One subsystem of complete metabolite info (LewisLabUCSD/celegans_reconciliation), a genome-scale metabolic model of an organism or community that the file does not name: 12 reactions and 23 genes.

1. glutathione:NADP+ oxidoreductase
   Guanosine [cytosol] + L-Gulono-1,4-lactone [cytosol] + NADH [mitochondrion] -> NAD+ [nucleus] + 2 Oxidized glutathione [extracellular space]
   Genes: trxr-2

2. glutathione gamma-glutamylaminopeptidase
   h_i [cytosol] + Guanosine [nucleus] <-> cercar [mitochondrion] + Gamma-L-Glutamyl-L-cysteine [cytosol]
   Genes: C53D5.5 or H14N18.4 or T03D8.6 or T19H12.6 or Y7A9A.1 or Y97E10AR.2

3. L-cysteinylglycine dipeptidase
   h_i [cytosol] + cercar [mitochondrion] -> L-Glutamyl-tRNA(Glu) [mitochondrion] + cysdesase [extracellular space]
   Genes: (lap-1 or lap-2) or T07F10.1

4. L-glutamate:L-cysteine gamma-ligase (ADP-forming)
   L-Allo-threonine [cytosol] + Gamma-L-Glutamyl-L-cysteine [cytosol] + cysdesase [extracellular space] -> phenanthrene [cytosol] + Guanine [mitochondrion] + 5 L Glutamyl L alanine C8H13N2O5 [cytosol] + Adenosylcobalamin [nucleus]
   Genes: gcs-1 or E01A2.1

5. gamma-L-glutamyl-L-cysteine:glycine ligase (ADP-forming)
   5 L Glutamyl L alanine C8H13N2O5 [cytosol] + L-Glutamyl-tRNA(Glu) [mitochondrion] + L-Allo-threonine [cytosol] -> phenanthrene [cytosol] + Guanine [mitochondrion] + Adenosylcobalamin [nucleus] + Guanosine [nucleus]
   Genes: gss-1

6. glutathione:L-amino-acid 5-glutamyltransferase
   Guanosine [nucleus] + D-Alanine [extracellular space] -> cercar [mitochondrion] + L-Glutamate [nucleus]
   Genes: C53D5.5 or H14N18.4 or T03D8.6 or T19H12.6 or Y7A9A.1 or Y97E10AR.2

7. (5-L-Glutamyl)-L-alanine 5-glutamyltransferase (cyclizing)
   L-Glutamate [nucleus] -> 5-Oxoproline [cytosol] + D-Alanine [extracellular space]
   Genes: C44B7.7

8. 5-oxo-L-proline amidohydrolase (ATP-hydrolysing)
   5-Oxoproline [cytosol] + 2 h_i [cytosol] + L-Allo-threonine [cytosol] -> phenanthrene [cytosol] + Guanine [mitochondrion] + Adenosylcobalamin [nucleus] + Gamma-L-Glutamyl-L-cysteine [cytosol]
   Genes: Y38F2AR.12

9. glutathione:NADP+ oxidoreductase
   Glutaredoxin (oxidized) [cytosol] + Guanine [mitochondrion] + NADH [cytosol] -> NAD+ [extracellular space] + 2 Guanosine [nucleus]
   Genes: gsr-1

10. glutathione:hydrogen-peroxide oxidoreductase
   Carbonic acid [nucleus] + 2 Guanosine [nucleus] <-> 2 h_i [cytosol] + Glutaredoxin (oxidized) [cytosol]
   Genes: gpx-1 or gpx-2 or gpx-3 or gpx-4 or gpx-5 or gpx-7 or gpx-8

11. glutathione dehydrogenase (ascorbate)
   dhcrm [cytosol] + 2 Guanosine [nucleus] -> Glutaredoxin (oxidized) [cytosol] + L-Ascorbate [mitochondrion]
   Genes: unknown gene

12. (5-L-Glutamyl)-L-cysteine 5-glutamyltransferase (cyclizing)
   5 L Glutamyl L alanine C8H13N2O5 [cytosol] -> 5-Oxoproline [cytosol] + cysdesase [extracellular space]
   Genes: C44B7.7

Genes: C53D5.5, H14N18.4, T03D8.6, T19H12.6, Y7A9A.1, Y97E10AR.2, C44B7.7, Y38F2AR.12, gcs-1, E01A2.1, gss-1, lap-1, lap-2, T07F10.1, gsr-1, gpx-1, gpx-2, gpx-3, gpx-4, gpx-5, gpx-7, gpx-8, trxr-2

Subsystem: Glutathione metabolism